Pyrimidine catabolism in Streptococcus pneumoniae PCS125219
Subsystem of AGORA2 Streptococcus pneumoniae PCS125219, a genome-scale metabolic model of Streptococcus pneumoniae PCS125219, version 2.01. It holds 7 reactions and 7 genes.

1. DCMP Deaminase (DCMPDA), EC 3.5.4.12
   dCMP + Water + proton <-> dUMP + Ammonium  (cytosol)
   Genes: PCS125219_RS11545

2. Deoxycytidine Deaminase (DCYTD), EC 3.5.4.5
   Deoxycytidine + Water + proton -> Deoxyuridine + Ammonium  (cytosol)
   Genes: PCS125219_RS09695

3. NAD dependent dihydoorotic acid dehydrogenase (DHORDnad)
   (S)-dihydroorotate + Nicotinamide adenine dinucleotide -> proton + Nicotinamide adenine dinucleotide - reduced + Orotate  (cytosol)
   Genes: 1159084.3.1732_11.peg or 1159084.3.1733_10.peg

4. DUTP Diphosphatase (DUTPDP), EC 3.6.1.-, 3.6.1.23, 3.6.1.9
   dUTP + Water -> dUMP + proton + Diphosphate  (cytosol)
   Genes: PCS125219_RS06985

5. Cytidine Deaminase (CYTD), EC 3.5.4.5
   Cytidine + Water + proton -> Ammonium + Uridine  (cytosol)
   Genes: PCS125219_RS09695

6. Pyrimidine-Nucleoside Phosphorylase (Uracil) (PYNP2r), EC 2.4.2.2, 2.4.2.3
   hydrogenphosphate + Uridine <-> alpha-D-Ribose 1-phosphate + uracil  (cytosol)
   Genes: PCS125219_RS09685 or PCS125219_RS05505

7. pyrimidine nucleoside phosphorylase cytosine (PYNP1r), EC 2.4.2.2
   cytosine + alpha-D-Ribose 1-phosphate <-> Cytidine + hydrogenphosphate  (cytosol)
   Genes: PCS125219_RS09685

Genes: PCS125219_RS09695, PCS125219_RS11545, 1159084.3.1732_11.peg, 1159084.3.1733_10.peg, PCS125219_RS06985, PCS125219_RS09685, PCS125219_RS05505